Clostridium difficile 630 (csbl/Jenior_CdifficileGENRE_2021): Propanoate metabolism
Organism: Clostridioides difficile 630
9 reactions and 10 genes.
The model file names no subsystems; reactions are grouped by the subsystem or pathway that their identifiers have in BiGG, VMH, KEGG or MetaCyc, so a group may be only a fragment of its pathway.

- Pyruvate + D-methylmalonyl-CoA <=> Oxaloacetate + Propionyl-CoA in the cytosol. (S)-2-Methyl-3-oxopropanoyl-CoA:pyruvate carboxyltransferase (EC 2.1.3.1), encoded by 272563_._8_._peg_._202.
- Pyruvate + Malonyl-CoA <=> Acetyl-CoA + Oxaloacetate in the cytosol. Malonyl-CoA:pyruvate carboxytransferase (EC 2.1.3.1), encoded by 272563_._8_._peg_._202.
- CoA + 2-Oxobutyrate <=> Formate + Propionyl-CoA in the cytosol. propanoyl-CoA:formate C-propanoyltransferase (EC 2.3.1.-, 2.3.1.54), encoded by 272563_._8_._peg_._1175 or 272563_._8_._peg_._3435 or 272563_._8_._peg_._796.
- ADP + Phosphate + Propionyl-CoA => ATP + CoA + Propionate in the cytosol. Propanoate:CoA ligase (ADP-forming) (EC 6.2.1.13), encoded by CD630_01120.
- NADP + CoA + 3-Oxopropanoate <=> NADPH + H+ + Malonyl-CoA in the cytosol. 3-oxopropanoate:NADP+ oxidoreductase (CoA-malonylating) (EC 1.2.1.-, 1.2.1.18, 1.2.1.75), encoded by 272563_._8_._peg_._3377.
- Glycerone-phosphate => Phosphate + 2-Oxopropanal in the cytosol. glycerone-phosphate phosphate-lyase (methylglyoxal-forming) (EC 4.2.3.3), encoded by 272563_._8_._peg_._1211.
- ADP + Propionyl phosphate => ATP + Propionate in the cytosol. ATP:propanoate phosphotransferase (EC 2.7.2.1, 2.7.2.15), encoded by 272563_._8_._peg_._1233.
- NADH + H+ + Propanal <=> NAD + Optal in the cytosol. Propane-1,3-diol:NAD+ 1-oxidoreductase (EC 1.1.1.1, 1.1.1.202), encoded by 272563_._8_._peg_._294.
- NAD + 2-Hydroxybutyrate <=> NADH + H+ + 2-Oxobutyrate in the cytosol. 2-Hydroxybutyrate:NAD+ oxidoreductase (EC 1.1.1.27), encoded by 272563_._8_._peg_._2278.